Taurine and hypotaurine metabolism in Escherichia coli MS 21-1
Subsystem of Escherichia_15 (cgj-tang/MAMBO_MCMC_run), a genome-scale metabolic model of Escherichia coli MS 21-1. It holds 7 reactions and 13 genes.
The model file names no subsystems; reactions are grouped by the subsystem or pathway that their identifiers have in BiGG, VMH, KEGG or MetaCyc, so a group may be only a fragment of its pathway.

- H+ + L-Cysteate ⇌ CO2 + Taurine in the cytosol_0. 3 Sulfo L alanine carboxy lyase taurine forming (EC 4.1.1.-, 4.1.1.15, 4.1.1.29), encoded by fig|749527.3.peg.1826.
- L-Arginine + Taurine ⇌ Ornithine + Taurocyamine in the cytosol_0. L-arginine:taurine amidinotransferase (EC 2.1.4.1), encoded by (fig|749527.3.peg.4781) or (fig|749527.3.peg.4401) or (fig|749527.3.peg.1978) or (fig|749527.3.peg.3995).
- 2-Oxoglutarate + Taurine ⇌ L-Glutamate + Sulfoacetaldehyde in the cytosol_0. Taurine:2-oxoglutarate aminotransferase (EC 2.6.1.55), encoded by fig|749527.3.peg.4516.
- Phosphate + Sulfoacetaldehyde ⇌ Sulfite + Acetylphosphate in the cytosol_0. acetyl phosphate sulfite S acetyltransferase acyl phosphate hydrolysing 2 oxoethyl forming (EC 2.3.3.15), encoded by fig|749527.3.peg.2525.
- ATP + Acetate ⇌ ADP + Acetylphosphate in the cytosol_0. ATP:acetate phosphotransferase (EC 2.7.2.1, 2.7.2.15), encoded by ((fig|749527.3.peg.909) or (fig|749527.3.peg.2761) or (fig|749527.3.peg.1822)) or ((fig|749527.3.peg.909) or (fig|749527.3.peg.2761)).
- Phosphate + Acetyl-CoA ⇌ CoA + Acetylphosphate in the cytosol_0. acetyl CoA phosphate acetyltransferase (EC 2.3.1.8), encoded by fig|749527.3.peg.1630.
- O2 + 2-Oxoglutarate + Taurine → CO2 + Succinate + Sulfite + Aminoacetaldehyde in the cytosol_0. Taurine, 2-oxoglutarate:O2 oxidoreductase (sulfite-forming) (EC 1.14.11.17), encoded by (fig|749527.3.peg.1273) or (fig|749527.3.peg.1272).

Genes: fig|749527.3.peg.1826, fig|749527.3.peg.909, fig|749527.3.peg.2761, fig|749527.3.peg.1822, fig|749527.3.peg.4781, fig|749527.3.peg.4401, fig|749527.3.peg.1978, fig|749527.3.peg.3995, fig|749527.3.peg.1630, fig|749527.3.peg.4516, fig|749527.3.peg.2525, fig|749527.3.peg.1273, fig|749527.3.peg.1272